2775506928_genes (wtscott31/megasphaera-mjr8396c-gem): L-aspartate biosynthesis
Organism: Megasphaera sp. MJR8396C
7 reactions and 4 genes.

- 2-Oxoglutarate + L-Aspartate ⇌ L-Glutamate + Oxaloacetate in the cytosol. L-Aspartate:2-oxoglutarate aminotransferase (EC 2.6.1.1, 2.6.1.57, 2.6.1.27), encoded by 2776382595 or 2776382817 or 2776382895 or 2776383065. KEGG R00355; MetaNetX MNXR96079.
- 2-Oxoglutarate + L-Phenylalanine ⇌ L-Glutamate + Phenylpyruvate in the cytosol. L-Phenylalanine:2-oxoglutarate aminotransferase (EC 2.6.1.1, 2.6.1.57, 2.6.1.27), encoded by 2776382595 or 2776382817 or 2776382895 or 2776383065. MetaNetX MNXR102631.
- 2-Oxoglutarate + L-Tyrosine ⇌ L-Glutamate + p-hydroxyphenylpyruvate in the cytosol. L-Tyrosine:2-oxoglutarate aminotransferase (EC 2.6.1.1, 2.6.1.57, 2.6.1.27), encoded by 2776382595 or 2776382817 or 2776382895 or 2776383065. KEGG R00734; MetaNetX MNXR105000.
- 2-Oxoglutarate + L-Cysteine ⇌ L-Glutamate + Mercaptopyruvate in the cytosol. L-Cysteine:2-oxoglutarate aminotransferase (EC 2.6.1.1, 2.6.1.57, 2.6.1.27), encoded by 2776382595 or 2776382817 or 2776382895 or 2776383065. KEGG R00895, R00896; MetaNetX MNXR96990.
- 2-Oxoglutarate + L-Cysteate ⇌ L-Glutamate + 3-Sulfopyruvate in the cytosol. L-Cysteate:2-oxoglutarate aminotransferase (EC 2.6.1.1, 2.6.1.57, 2.6.1.27), encoded by 2776382595 or 2776382817 or 2776382895 or 2776383065. KEGG R02433; MetaNetX MNXR95161.
- 2-Oxoglutarate + 3-Sulfinoalanine ⇌ L-Glutamate + 3-Sulfinopyruvate in the cytosol. 3-Sulfino-L-alanine:2-oxoglutarate aminotransferase (EC 2.6.1.1, 2.6.1.57, 2.6.1.27), encoded by 2776382595 or 2776382817 or 2776382895 or 2776383065. KEGG R02619; MetaNetX MNXR107620.
- 2-Oxoglutarate + (2S,4R)-2-amino-4-hydroxypentanedioate ⇌ L-Glutamate + (2R)-2-hydroxy-4-oxopentanedioate in the cytosol. L-erythro-4-Hydroxyglutamate:2-oxoglutarate aminotransferase (EC 2.6.1.1, 2.6.1.57, 2.6.1.27), encoded by 2776382595 or 2776382817 or 2776382895 or 2776383065.

Genes: 2776382595, 2776382817, 2776382895, 2776383065